Gut microbiome atlas model msp_0618: Nitrogen metabolism
Organism: Turicimonas muris (metagenomic species pangenome msp_0618)
7 reactions.
The model file names no subsystems; reactions are grouped by the subsystem or pathway that their identifiers have in BiGG, VMH, KEGG or MetaCyc, so a group may be only a fragment of its pathway.

reaction | equation | compartment | EC | gene rule | PMID
Carbonic acid hydro-lyase | H+ + H2CO3 ⇌ H2O + CO2 | cytosol | 4.2.1.1 | - | -
Ammonia:(acceptor) oxidoreductase | NADH + 2 H+ + Hydroxylamine → H2O + NAD + NH3 | cytosol | 1.7.1.10, 1.7.99.1 | - | -
Nitrile aminohydrolase | 2 H2O + R-CN ⇌ NH3 + Carboxylic acid | cytosol | 3.5.5.1, 3.5.5.2, 3.5.5.5, 3.5.5.7 | - | -
ATP:carbamate phosphotransferase | ADP + Carbamoylphosphate → ATP + H+ + Carbamate | cytosol | 2.7.2.2 | - | -
ammonia:ferricytochrome-c oxidoreductase | 2 H2O + NH3 + 6 Cytochrome c3+ → 8 H+ + Nitrite + 6 Cytochrome c2+ | cytosol | 1.7.2.2 | - | -
ammonium-hydroxide:NADP+ oxidoreductase | H2O + 3 NAD + NH4OH → 3 NADH + 3 H+ + Nitrite | cytosol | 1.7.1.4 | - | -
ethylnitronate:oxygen 2-oxidoreductase (nitrite-forming) | O2 + FMNH2 + Ethylnitronate → H2O + FMN + Acetaldehyde + Nitrite | cytosol | 1.13.12.16 | - | -